# Degradation of aromatic compounds - Microbacterium rhizosphaerae
KEGG pathway mrg01220
Organism: Microbacterium rhizosphaerae (Prokaryotes > Bacteria > Actinomycetota > Microbacterium)
Genes are placed on KEGG's reference pathway by orthology. The organism may not use every step.
Class: Pathway map

Microorganisms are known to be capable of degrading diverse chemical substances including man-made chemicals in the environment that are mostly aromatic compounds. This diagram illustrates combination patterns of reaction modules for biodegradation of aromatic compounds, consisting of three main types of ring dihydroxylation modules, followed by meta- or ortho-cleavage modules, together with an optional preprocessing module for converting methyl group to carboxyl group on the aromatic ring.

Reactions
Catechol => 2-Hydroxymuconate semialdehyde. Catechol + Oxygen <=> 2-Hydroxymuconate semialdehyde (R00816, EC 1.13.11.2). Catalysed by catechol 2,3-dioxygenase: SM116_17660; catechol 2,3-dioxygenase: SM116_00900.
4-Methylcatechol => 2-Hydroxy-5-methyl-cis,cis-muconic semialdehyde. 4-Methylcatechol + Oxygen <=> 2-Hydroxy-5-methyl-cis,cis-muconic semialdehyde (R05295, EC 1.13.11.2). Catalysed by catechol 2,3-dioxygenase: SM116_17660; catechol 2,3-dioxygenase: SM116_00900.
trans-Cinnamate => cis-3-(3-Carboxyethenyl)-3,5-cyclohexadiene-1,2-diol. trans-Cinnamate + Oxygen + NADH + H+ <=> cis-3-(3-Carboxyethenyl)-3,5-cyclohexadiene-1,2-diol + NAD+ (R06783, EC 1.14.12.19). Catalysed by 3-phenylpropionate/trans-cinnamate dioxygenase ferredoxin reductase component: SM116_02110, SM116_13730; 3-phenylpropionate/trans-cinnamate dioxygenase ferredoxin component: SM116_10165.
p-Tolualdehyde => Toluate. p-Tolualdehyde + NADP+ + H2O <=> Toluate + NADPH + H+ (R05289, EC 1.2.1.28). Catalysed by benzaldehyde dehydrogenase (NAD): SM116_17195.
2-Methylbenzaldehyde => o-Toluate. 2-Methylbenzaldehyde + NADP+ + H2O <=> o-Toluate + NADPH + H+ (R05663, EC 1.2.1.28). Catalysed by benzaldehyde dehydrogenase (NAD): SM116_17195.
3-Methylbenzaldehyde => m-Methylbenzoate. 3-Methylbenzaldehyde + NADP+ + H2O <=> m-Methylbenzoate + NADPH + H+ (R05664, EC 1.2.1.28). Catalysed by benzaldehyde dehydrogenase (NAD): SM116_17195.
2-Hydroxy-5-carboxymethylmuconate semialdehyde => 5-Carboxymethyl-2-hydroxymuconate. 2-Hydroxy-5-carboxymethylmuconate semialdehyde + NAD+ + H2O <=> 5-Carboxymethyl-2-hydroxymuconate + NADH + H+ (R04418, EC 1.1.1.312, 1.2.1.60). Catalysed by 5-carboxymethyl-2-hydroxymuconic-semialdehyde dehydrogenase: hpaE (SM116_05170); 2-hydroxy-4-carboxymuconate semialdehyde hemiacetal dehydrogenase: SM116_16190.
Benzaldehyde => Benzoate. Benzaldehyde + NAD+ + H2O <=> Benzoate + NADH + H+ (R01419, EC 1.2.1.28). Catalysed by benzaldehyde dehydrogenase (NAD): SM116_17195.
2-Carboxy-2,5-dihydro-5-oxofuran-2-acetate => 2-Oxo-2,3-dihydrofuran-5-acetate. 2-Carboxy-2,5-dihydro-5-oxofuran-2-acetate <=> 2-Oxo-2,3-dihydrofuran-5-acetate + CO2 (R03470, EC 4.1.1.44). Catalysed by 4-carboxymuconolactone decarboxylase: SM116_02645, SM116_14335, SM116_18240.
4-Hydroxybenzoate => 3,4-Dihydroxybenzoate. 4-Hydroxybenzoate + Oxygen + NADPH + H+ <=> 3,4-Dihydroxybenzoate + NADP+ + H2O (R01298, EC 1.14.13.2). Catalysed by p-hydroxybenzoate 3-monooxygenase: SM116_17575.
2,3-Dihydroxytoluene => 2-Hydroxy-6-keto-2,4-heptadienoate. 2,3-Dihydroxytoluene + Oxygen <=> 2-Hydroxy-6-keto-2,4-heptadienoate (R04089, EC 1.13.11.2). Catalysed by catechol 2,3-dioxygenase: SM116_17660; catechol 2,3-dioxygenase: SM116_00900.
3-Hydroxybenzaldehyde => 3-Hydroxybenzoate. 3-Hydroxybenzaldehyde + NAD+ + H2O <=> 3-Hydroxybenzoate + NADH + H+ (R07667, EC 1.2.1.28). Catalysed by benzaldehyde dehydrogenase (NAD): SM116_17195.
2-Hydroxy-5-carboxymethylmuconate semialdehyde => 5-Carboxymethyl-2-hydroxymuconate. 2-Hydroxy-5-carboxymethylmuconate semialdehyde + NADP+ + H2O <=> 5-Carboxymethyl-2-hydroxymuconate + NADPH + H+ (R04419, EC 1.1.1.312). Catalysed by 2-hydroxy-4-carboxymuconate semialdehyde hemiacetal dehydrogenase: SM116_16190.
epsilon-Caprolactone => 6-Hydroxyhexanoic acid. epsilon-Caprolactone + H2O <=> 6-Hydroxyhexanoic acid (R03751, EC 3.1.1.17). Catalysed by gluconolactonase: SM116_06495.
Adipate semialdehyde => Adipate. Adipate semialdehyde + NADP+ + H2O <=> Adipate + NADPH + H+ (R05099, EC 1.2.1.4). Catalysed by NADP-dependent aldehyde dehydrogenase: SM116_00515, SM116_06865, SM116_15340, SM116_16410, SM116_17005.
3-Vinylcatechol => 2-Hydroxy-6-oxoocta-2,4,7-trienoate. 3-Vinylcatechol + Oxygen <=> 2-Hydroxy-6-oxoocta-2,4,7-trienoate (R05404, EC 1.13.11.2). Catalysed by catechol 2,3-dioxygenase: SM116_17660; catechol 2,3-dioxygenase: SM116_00900.
Phenylpropanoate => cis-3-(Carboxy-ethyl)-3,5-cyclo-hexadiene-1,2-diol. Phenylpropanoate + Oxygen + NADH + H+ <=> cis-3-(Carboxy-ethyl)-3,5-cyclo-hexadiene-1,2-diol + NAD+ (R06782, EC 1.14.12.19). Catalysed by 3-phenylpropionate/trans-cinnamate dioxygenase ferredoxin reductase component: SM116_02110, SM116_13730; 3-phenylpropionate/trans-cinnamate dioxygenase ferredoxin component: SM116_10165.
1-Hydroxymethylnaphthalene => 1-Naphthaldehyde. 1-Hydroxymethylnaphthalene + NAD+ <=> 1-Naphthaldehyde + NADH + H+ (R06917, EC 1.1.1.1). Catalysed by alcohol dehydrogenase, propanol-preferring: SM116_10810.
(2-Naphthyl)methanol => 2-Naphthaldehyde. (2-Naphthyl)methanol + NAD+ <=> 2-Naphthaldehyde + NADH + H+ (R06927, EC 1.1.1.1). Catalysed by alcohol dehydrogenase, propanol-preferring: SM116_10810.
